Propanoate metabolism in Ligilactobacillus agilis
Subsystem of Lactobacillus agilis strain UMNLA4 (Tjmoutinho/Lactobacillus), a genome-scale metabolic model of Ligilactobacillus agilis. It holds 8 reactions and 10 genes.
The model file names no subsystems; reactions are grouped by the subsystem or pathway that their identifiers have in BiGG, VMH, KEGG or MetaCyc, so a group may be only a fragment of its pathway.

1. (S)-2-Methyl-3-oxopropanoyl-CoA:pyruvate carboxyltransferase (rxn00678_c), EC 2.1.3.1
   Pyruvate + D-methylmalonyl-CoA <-> Oxaloacetate + Propionyl-CoA  (cytosol)
   Genes: 1601_._13_._peg_._1447

2. Malonyl-CoA:pyruvate carboxytransferase (rxn00258_c), EC 2.1.3.1
   Pyruvate + Malonyl-CoA <-> Acetyl-CoA + Oxaloacetate  (cytosol)
   Genes: 1601_._13_._peg_._1447

3. propanoyl-CoA:formate C-propanoyltransferase (rxn04794_c), EC 2.3.1.-, 2.3.1.54
   CoA + 2-Oxobutyrate <-> Formate + Propionyl-CoA  (cytosol)
   Genes: 1601_._13_._peg_._1270

4. propanoyl-CoA:phosphate propanoyltransferase (rxn00670_c), EC 2.3.1.-, 2.3.1.222, 2.3.1.8
   Phosphate + Propionyl-CoA <-> CoA + Propionyl phosphate  (cytosol)
   Genes: 1601_._13_._peg_._1964

5. ATP:propanoate phosphotransferase (rxn00985_c), EC 2.7.2.1, 2.7.2.15
   ATP + Propionate <-> ADP + Propionyl phosphate  (cytosol)
   Genes: 1601_._13_._peg_._1316 or 1601_._13_._peg_._175 or 1601_._13_._peg_._2180

6. 3-oxopropanoate:NADP+ oxidoreductase (CoA-malonylating) (rxn00532_c), EC 1.2.1.-, 1.2.1.18, 1.2.1.75
   NADP + CoA + 3-Oxopropanoate <-> NADPH + H+ + Malonyl-CoA  (cytosol)
   Genes: 1601_._13_._peg_._249

7. (S)-Methylmalonyl-CoA hydrolase (rxn01995_c), EC 3.1.2.17
   H2O + D-methylmalonyl-CoA <-> CoA + H+ + Methylmalonate  (cytosol)
   Genes: 1601_._13_._peg_._1812

8. 2-Hydroxybutyrate:NAD+ oxidoreductase (rxn00741_c), EC 1.1.1.27
   NAD + 2-Hydroxybutyrate <-> NADH + H+ + 2-Oxobutyrate  (cytosol)
   Genes: 1601_._13_._peg_._1333 or 1601_._13_._peg_._1481